Model Exported from COBRA Toolbox (emilpaulitz/PCM): glycerophospholipid metabolism
Organism: an organism or community that the file does not name
4 reactions.

1. phospholipase D, EC 3.1.4.4
   H2O, water [cytosol] + [GP0101] PC(16:0/18:2(9Z,12Z)) [outerChloroplastEnvelopeMembrane] => Choline [cytosol] + H+, proton [cytosol] + [GP1001] PA(16:0/18:2(9Z,12Z)), eukaryotic [outerChloroplastEnvelopeMembrane]

2. phospholipase D, EC 3.1.4.4
   H2O, water [cytosol] + [GP0101] PC(18:2(9Z,12Z)/18:2(9Z,12Z)) [outerChloroplastEnvelopeMembrane] => Choline [cytosol] + H+, proton [cytosol] + [GP1001] PA(18:2(9Z,12Z)/18:2(9Z,12Z)) [outerChloroplastEnvelopeMembrane]

3. sn-Glycerol-3-phosphate:NAD+ 2-oxidoreductase, EC 1.1.1.8
   NADH + H+, proton + glycerone phosphate => NAD+ + sn-Glycerol 3-phosphate  (chloroplast)

4. sn-glycerol-3-phosphate:NADP+ 2-oxidoreductase, EC 1.1.1.94
   NADP+ + sn-Glycerol 3-phosphate => NADPH + H+, proton + glycerone phosphate  (chloroplast)
   Note: Evidence and GPR from Uniprot or BRENDA